smallmodel (opencobra/cobratoolbox): Butanoate metabolism
Organism: Homo sapiens
3 reactions and 9 genes.

reaction | equation | compartment | EC | gene rule | PMID
ACOAD1fm: Acyl Coenzyme A Dehydrogenase (Butanoyl Coenzyme A), Mitochondrial | FAD + Butanoyl-CoA -> Crotonoyl-CoA + FADH2 | mitochondrion | 1.3.3.6, 1.3.8.1, 1.3.8.7 | ACAD10 or ACADSB or ACADS or ACADM or ACAD11 or ACAD8 or ACAD9 | -
3HBCDm: 3-Hydroxybutyryl Coenzyme A Dehydratase, Mitochondrial | H2O + Crotonoyl-CoA <-> 3hbcoa_R | mitochondrion | 4.2.1.55 | ECHDC2 | -
BDHm: (R)-3-Hydroxybutanoate:NAD+ Oxidoreductase | NAD+ + (R)-3-Hydroxybutanoate <-> NADH + Acetoacetate | mitochondrion | 1.1.1.30 | BDH1 or BDH1 or BDH1 | -